1196190.3 (emmamglass/PATHGENN): Propanoate metabolism
Organism: Listeria monocytogenes serotype 1/2a str. 10-1047
12 reactions and 26 genes.
The model file names no subsystems; reactions are grouped by the subsystem or pathway that their identifiers have in BiGG, VMH, KEGG or MetaCyc, so a group may be only a fragment of its pathway.
Gene identifiers with a prefix, such as lmn:LM5578_2375, appear to be sequence matches in KEGG and can belong to other species.

- Lactoyl-CoA + Propionate <=> L-Lactate + Propionyl-CoA in the cytosol. Lactoyl-Coa:Propanoate Coa-Transferase (EC 2.8.3.-, 2.8.3.1), encoded by lmn:LM5578_2375.
- CoA + 2-Oxobutyrate <=> Formate + Propionyl-CoA in the cytosol. 2-Oxobutanoate formate lyase (EC 2.3.1.-, 2.3.1.54), encoded by lmo:lmo1917 or lmo:lmo1406.
- Phosphate + Propionyl-CoA <=> CoA + Propionyl phosphate in the cytosol. PTAALT-RXN (EC 2.3.1.-, 2.3.1.222, 2.3.1.8), encoded by lmo:lmo1160 or rtg:NCTC13098_06494 or lia:JL58_06030 or lmo:lmo2103.
- ATP + Propionate <=> Propionyl phosphate + ADP in the cytosol. ATP:propanoate phosphotransferase (EC 2.7.2.1, 2.7.2.15), encoded by lmn:LM5578_1727 or achr:C2U31_11105 or lmn:LM5578_1241.
- CoA + Propionyladenylate <=> AMP + H+ + Propionyl-CoA in the cytosol. Propionyladenylate:Coa Propionyltransferase (EC 6.2.1.1, 6.2.1.17), encoded by llm:llmg_0627 or lmn:LM5578_0140.
- Glycerone-phosphate => 2-Oxopropanal + Phosphate in the cytosol. Glycerone-Phosphate Phosphate-Lyase (Methylglyoxal-Forming) (EC 4.2.3.3), encoded by lmo:lmo1906.
- NADPH + H+ + 2-Oxopropanal <=> Acetol + NADP in the cytosol. R02528 (EC 1.1.1.-), encoded by lmo:lmo0554.
- 2-Hydroxybutyrate + NAD <=> NADH + H+ + 2-Oxobutyrate in the cytosol. 2-Hydroxybutyrate:NAD+ oxidoreductase (EC 1.1.1.27), encoded by tvu:AB849_006125 or lmn:LM5578_1814 or lmo:lmo1534 or lmo:lmo0210.
- (2S)-propane-1,2-diol => Propanal + H2O in the cytosol. Propane-1,2-Diol Hydro-Lyase (EC 4.2.1.28), encoded by lmo:lmo1153 or lmr:LMR479A_1176 or cale:FDN13_09670 or lmo:lmo1154.
- NADH + H+ + Propanal <=> Optal + NAD in the cytosol. Propane-1,3-diol:NAD+ 1-oxidoreductase (EC 1.1.1.1, 1.1.1.202), encoded by yel:LC20_02023 or lmn:LM5578_1239 or lmn:LM5578_1244.
- ATP + Propionate => Propionyladenylate + PPi in the cytosol. ATP:propanoate adenyltransferase (EC 6.2.1.1, 6.2.1.17), encoded by llm:llmg_0627 or lmn:LM5578_0140.
- Methylisocitrate <=> Pyruvate + Succinate in the cytosol. (2S,3R)-3-Hydroxybutane-1,2,3-tricarboxylate pyruvate-lyase (EC 4.1.3.30), encoded by cio:CEQ15_06845.